One subsystem of Path2Models BMID000000142275, a genome-scale metabolic model of Pyrococcus furiosus COM1: 5 reactions and 6 genes.
The model assigns no subsystems; reactions are grouped by the KEGG pathway of their KEGG reaction, so a group may be only a fragment of its pathway. Arrows are two-way because the pipeline did not curate directions.

1. 1D-myo-inositol-3-phosphate lyase (isomerizing), EC 5.5.1.4
   beta-D-glucose 6-phosphate(2-) <=> 1D-myo-inositol 3-phosphate(2-)  (intracellular)
   Genes: PFC_RS10435 [PFC_10525]

2. 1D-myo-Inositol 3-phosphate phosphohydrolase, EC 3.1.3.25
   H2O + 1D-myo-inositol 3-phosphate(2-) <=> myo-inositol + phosphate  (intracellular)
   Genes: PFC_RS08390 [PFC_08490]

3. dTDPglucose 4,6-hydro-lyase, EC 4.2.1.46
   H2O + dTDP-4-dehydro-6-deoxy-alpha-D-glucose <=> dTDP-alpha-D-glucose  (intracellular)
   Genes: PFC_RS05845 [PFC_06000]

4. dTTP:alpha-D-glucose-1-phosphate thymidylyltransferase, EC 2.7.7.24, 2.7.7.33
   H(+) + diphosphate(3-) + dTDP-alpha-D-glucose <=> H(+) + dTTP(3-) + alpha-D-glucose 1-phosphate(2-)  (intracellular)
   Genes: PFC_RS01355 [PFC_01345] or PFC_RS01365 [PFC_01355]

5. alpha-D-Glucose 1-phosphate 1,6-phosphomutase, EC 5.4.2.2, 5.4.2.5
   beta-D-glucose 6-phosphate(2-) <=> alpha-D-glucose 1-phosphate(2-)  (intracellular)
   Genes: glmM [PFC_02070]

Genes: PFC_RS08390, PFC_RS10435, PFC_RS05845, PFC_RS01355, PFC_RS01365, glmM

Subsystem: Streptomycin biosynthesis